Cardiolipin Biosynthesis CL(i-13:0/a-13:0/i-19:0/a-17:0)[rac] (SMP0409017)

Organism: Mus musculus
Category: Metabolite Pathway / Metabolic

Summary
Cardiolipin (CL) is an important component of the inner mitochondrial membrane where it constitutes about 20% of the total lipid composition. It is essential for the optimal function of numerous enzymes that are involved in mitochondrial energy metabolism (Wikipedia). Cardiolipin biosynthesis occurs mainly in the mitochondria, but there also exists an alternative synthesis route for CDP-diacylglycerol that takes place in the endoplasmic reticulum. This second route may supplement this pathway. All membrane-localized enzymes are coloured dark green in the image. First, dihydroxyacetone phosphate (or glycerone phosphate) from glycolysis is used by the cytosolic enzyme glycerol-3-phosphate dehydrogenase [NAD(+)] to synthesize sn-glycerol 3-phosphate. Second, the mitochondrial outer membrane enzyme glycerol-3-phosphate acyltransferase esterifies an acyl-group to the sn-1 position of sn-glycerol 3-phosphate to form 1-acyl-sn-glycerol 3-phosphate (lysophosphatidic acid or LPA). Third, the enzyme 1-acyl-sn-glycerol-3-phosphate acyltransferase converts LPA into phosphatidic acid (PA or 1,2-diacyl-sn-glycerol 3-phosphate) by esterifying an acyl-group to the sn-2 position of the glycerol backbone. PA is then transferred to the inner mitochondrial membrane to continue cardiolipin synthesis. Fourth, magnesium-dependent phosphatidate cytidylyltransferase catalyzes the conversion of PA into CDP-diacylglycerol. Fifth, CDP-diacylglycerol--glycerol-3-phosphate 3-phosphatidyltransferase synthesizes phosphatidylglycerophosphate (PGP). Sixth, phosphatidylglycerophosphatase and protein-tyrosine phosphatase dephosphorylates PGP to form phosphatidylglycerol (PG). Last, cardiolipin synthase catalyzes the synthesis of cardiolipin by transferring a phosphatidyl group from a second CDP-diacylglycerol to PG. It requires a divalent metal cation cofactor.

Reactions among these elements
1. Dihydroxyacetone phosphate + NADH => Glycerol 3-phosphate + NAD; catalysed by Glycerol-3-phosphate dehydrogenase [NAD(+)], cytoplasmic (Gpd1)
2. Isotridecanoyl-CoA + Glycerol 3-phosphate => Coenzyme A + LysoPA(i-13:0/0:0); catalysed by Glycerol-3-phosphate acyltransferase
3. LysoPA(i-13:0/0:0) + Anteisotridecanoyl-CoA => PA(i-13:0/a-13:0) + Coenzyme A; catalysed by 1-Acyl-sn-glycerol-3-phosphate acyltransferase epsilon
4. Cytidine triphosphate + PA(i-13:0/a-13:0) => Pyrophosphate + CDP-DG(i-13:0/a-13:0); catalysed by Phosphatidate cytidylyltransferase 2
5. CDP-DG(i-13:0/a-13:0) + Glycerol 3-phosphate => PGP(i-13:0/a-13:0) + Cytidine monophosphate; catalysed by CDP-diacylglycerol--glycerol-3-phosphate 3-phosphatidyltransferase, mitochondrial

Proteins
Glycerol-3-phosphate dehydrogenase [NAD(+)], cytoplasmic (Gpd1, P13707); Glycerol-3-phosphate dehydrogenase [NAD(+)], cytoplasmic (Gpd1, Q5DTS5); 1-Acyl-sn-glycerol-3-phosphate acyltransferase epsilon (Agpat5, Q9D1E8); 1-acyl-sn-glycerol-3-phosphate acyltransferase epsilon (Agpat5, Q8CGN6); Phosphatidate cytidylyltransferase 2 (Cds2, Q99L43); Phosphatidate cytidylyltransferase 2 (Cds2, Q6NSU1); CDP-diacylglycerol--glycerol-3-phosphate 3-phosphatidyltransferase, mitochondrial (Pgs1, Q8BHF7); CDP-diacylglycerol--glycerol-3-phosphate 3-phosphatidyltransferase, mitochondrial (Pgs1, Q8R4R7); Phosphatidylglycerophosphatase and protein-tyrosine phosphatase 1 (Ptpmt1, Q66GT5); Phosphatidylglycerophosphatase and protein-tyrosine phosphatase 1 (Ptpmt1, Q9D622); Glycerol-3-phosphate acyltransferase; Cardiolipin synthase

Genes in the diagram
Gpam, Crls1

Metabolites
Anteisotridecanoyl-CoA; CDP-DG(i-13:0/a-13:0); CDP-DG(i-19:0/a-17:0); Coenzyme A; Cytidine monophosphate; Cytidine triphosphate; Dihydroxyacetone phosphate; Glycerol 3-phosphate; Hydrogen Ion; Isotridecanoyl-CoA; LysoPA(i-13:0/0:0); NAD; NADH; PA(i-13:0/a-13:0); PG(16:0/16:0); PGP(i-13:0/a-13:0); Phosphate; Pyrophosphate; Water

References
PMID 3027100, PMID 3755721, PMID 3015943, PMID 1721057, PMID 16682971, PMID 16141072